A KEGG organism pathway
Organism: Clostridium botulinum A3 Loch Maree (Prokaryotes > Bacteria > Clostridia > Clostridium)
Genes are placed on KEGG's reference pathway by orthology. The organism may not use every step.

Reaction sequence 1:
(1) Oxaloacetate + Acetyl-CoA <=> Citrate. Citrate + CoA <=> Acetyl-CoA + H2O + Oxaloacetate (R00351, EC 2.3.3.3). Catalysed by citrate (Re)-synthase: CLK_3619.
(2) Citrate <=> Isocitrate. Citrate <=> cis-Aconitate + H2O (R01325, EC 4.2.1.3). Catalysed by aconitate hydratase A / 2-methylisocitrate dehydratase: CLK_3620. Then: Isocitrate <=> cis-Aconitate + H2O (R01900, EC 4.2.1.3). Catalysed by aconitate hydratase A / 2-methylisocitrate dehydratase: CLK_3620. Alternatively: Citrate <=> Isocitrate (R01324, EC 4.2.1.3). Catalysed by aconitate hydratase A / 2-methylisocitrate dehydratase: CLK_3620.
(3) Isocitrate <=> 2-Oxoglutarate. Isocitrate + NAD+ <=> 2-Oxoglutarate + CO2 + NADH + H+ (R00709, EC 1.1.1.41). Catalysed by isocitrate dehydrogenase (NAD+): CLK_3621.

Reaction sequence 2 (genes listed for only part of it):
(1) Pyruvate + Thiamin diphosphate => 2-(alpha-Hydroxyethyl)thiamine diphosphate. Reaction R00014. No gene is listed for this step.
(2) 2-(alpha-Hydroxyethyl)thiamine diphosphate + Enzyme N6-(lipoyl)lysine => [Dihydrolipoyllysine-residue acetyltransferase] S-acetyldihydrolipoyllysine + Thiamin diphosphate. Reaction R03270. No gene is listed for this step.
(3) [Dihydrolipoyllysine-residue acetyltransferase] S-acetyldihydrolipoyllysine <=> Acetyl-CoA + Enzyme N6-(dihydrolipoyl)lysine. Acetyl-CoA + Enzyme N6-(dihydrolipoyl)lysine <=> CoA + [Dihydrolipoyllysine-residue acetyltransferase] S-acetyldihydrolipoyllysine (R02569, EC 2.3.1.12). Catalysed by pyruvate dehydrogenase E2 component (dihydrolipoyllysine-residue acetyltransferase): acoC (CLK_1097).
  Alternative to steps 1-3: Pyruvate => Acetyl-CoA. Pyruvate + CoA + NAD+ <=> Acetyl-CoA + CO2 + NADH + H+ (R00209, EC 1.2.1.104). Catalysed by dihydrolipoyl dehydrogenase: lpdA (CLK_0101), acoL (CLK_1098); pyruvate dehydrogenase E2 component (dihydrolipoyllysine-residue acetyltransferase): acoC. Alternatively: 2 Reduced ferredoxin + Acetyl-CoA + CO2 + 2 H+ <=> 2 Oxidized ferredoxin + Pyruvate + CoA (R01196, EC 1.2.7.1, 1.2.7.11). Catalysed by 2-oxoglutarate/2-oxoacid ferredoxin oxidoreductase subunit alpha: CLK_2866; 2-oxoglutarate/2-oxoacid ferredoxin oxidoreductase subunit beta: CLK_2865; pyruvate-ferredoxin/flavodoxin oxidoreductase: CLK_0631, CLK_2145. Alternatively: Pyruvate + CoA + Oxidized flavodoxin <=> Acetyl-CoA + CO2 + Reduced flavodoxin (R10866, EC 1.2.8.1). Catalysed by pyruvate-ferredoxin/flavodoxin oxidoreductase: CLK_0631, CLK_2145.
(4) Enzyme N6-(dihydrolipoyl)lysine <=> Enzyme N6-(lipoyl)lysine. Enzyme N6-(dihydrolipoyl)lysine + NAD+ <=> Enzyme N6-(lipoyl)lysine + NADH + H+ (R07618, EC 1.8.1.4). Catalysed by dihydrolipoyl dehydrogenase: lpdA, acoL.

Reaction sequence 3 (genes listed for only part of it):
(1) Acetyl-CoA + Oxaloacetate <=> Citrate. Reaction R00351 (CLK_3619), as in step 1 of reaction sequence 1.
(2) Citrate <=> Isocitrate. Reaction R01325 (CLK_3620), as in step 2 of reaction sequence 1. Then: Reaction R01900 (CLK_3620), as in step 2 of reaction sequence 1. Alternatively: Reaction R01324 (CLK_3620), as in step 2 of reaction sequence 1.
(3) Isocitrate <=> 2-Oxoglutarate. Reaction R00709 (CLK_3621), as in step 3 of reaction sequence 1.
(4) 2-Oxoglutarate + Enzyme N6-(lipoyl)lysine => [Dihydrolipoyllysine-residue succinyltransferase] S-succinyldihydrolipoyllysine. Reaction R00621 then R03316 or R01700. No gene is listed for this step.
(5) [Dihydrolipoyllysine-residue succinyltransferase] S-succinyldihydrolipoyllysine <=> Succinyl-CoA + Enzyme N6-(dihydrolipoyl)lysine. Reaction R02570. No gene is listed for this step.
(6) Enzyme N6-(dihydrolipoyl)lysine <=> Enzyme N6-(lipoyl)lysine. Reaction R07618 (lpdA, acoL), as in step 4 of reaction sequence 2.
  Alternative to steps 4-5: 2-Oxoglutarate <=> Succinyl-CoA. 2 Reduced ferredoxin + Succinyl-CoA + CO2 + 2 H+ <=> 2 Oxidized ferredoxin + 2-Oxoglutarate + CoA (R01197, EC 1.2.7.11, 1.2.7.3). Catalysed by 2-oxoglutarate/2-oxoacid ferredoxin oxidoreductase subunit alpha: CLK_2866; 2-oxoglutarate/2-oxoacid ferredoxin oxidoreductase subunit beta: CLK_2865; 2-oxoglutarate ferredoxin oxidoreductase subunit delta: CLK_2867; 2-oxoglutarate ferredoxin oxidoreductase subunit gamma: CLK_2864.
(7) Succinyl-CoA <=> Succinate. Reaction R00405 or R00432 or R00727 or R10343. No gene is listed for this step.
(8) Succinate <=> Fumarate. Reaction R02164. No gene is listed for this step.
(9) Fumarate <=> (S)-Malate. (S)-Malate <=> Fumarate + H2O (R01082, EC 4.2.1.2). Catalysed by fumarate hydratase subunit alpha: CLK_2885; fumarate hydratase subunit beta: CLK_2884.
(10) (S)-Malate => Oxaloacetate. Reaction R00342 or R00361. No gene is listed for this step.

Further reactions:
  Pyruvate => Oxaloacetate. ATP + Pyruvate + HCO3- <=> ADP + Orthophosphate + Oxaloacetate (R00344, EC 6.4.1.1). Catalysed by pyruvate carboxylase: pyc (CLK_2728).

The pathway described above: Citrate cycle (TCA cycle) - Clostridium botulinum A3 Loch Maree
KEGG pathway cbl00020
Class: Metabolism > Carbohydrate metabolism

The citrate cycle (TCA cycle, Krebs cycle) is an important aerobic pathway for the final steps of the oxidation of carbohydrates and fatty acids. The cycle starts with acetyl-CoA, the activated form of acetate, derived from glycolysis and pyruvate oxidation for carbohydrates and from beta oxidation of fatty acids. The two-carbon acetyl group in acetyl-CoA is transferred to the four-carbon compound of oxaloacetate to form the six-carbon compound of citrate. In a series of reactions two carbons in citrate are oxidized to CO2 and the reaction pathway supplies NADH for use in the oxidative phosphorylation and other metabolic processes. The pathway also supplies important precursor metabolites including 2-oxoglutarate. At the end of the cycle the remaining four-carbon part is transformed back to oxaloacetate. According to the genome sequence data, many organisms seem to lack genes for the full cycle, but contain genes for specific segments.

Modules complete in this genome:
  Citrate cycle, first carbon oxidation, oxaloacetate => 2-oxoglutarate (M00010)
  Pyruvate oxidation, pyruvate => acetyl-CoA (M00307)
